PEP-dependent transporter in an organism or community that the file does not name
Subsystem of SRR9220159.asm1 (Gibbons-Lab/2021_microbiome_course_data), a genome-scale metabolic model of an organism or community that the file does not name. It holds 5 reactions and 12 genes.
The model file names no subsystems; reactions are grouped by the subsystem or pathway that their identifiers have in BiGG, VMH, KEGG or MetaCyc, so a group may be only a fragment of its pathway.

- Cellobiose [extracellular space] + 2 H+ [cytosol] + Phosphoenolpyruvate [cytosol] → Cellobiose 6 phosphate C12H21O14P [cytosol] + Pyruvate [cytosol]. CELLBpts_2, encoded by k141_258_60 or (k141_258_59 and k141_258_60) or (k141_258_59 and k141_258_60 and k141_258_61).
- Diacetylchitobiose [extracellular space] + Phosphoenolpyruvate [cytosol] → Diacetylchitobiose-6-phosphate [cytosol] + Pyruvate [cytosol]. DACHpts, encoded by k141_258_60 and k141_258_61.
- Alpha D-glucose [extracellular space] + Phosphoenolpyruvate [cytosol] → Alpha-D-glucose 6 phosphate [cytosol] + Pyruvate [cytosol]. GLCADpts, encoded by k141_26_33 or k141_47_40 or (k141_100_46 and k141_53_18) or (k141_26_33 and k141_53_18).
- Phosphoenolpyruvate [cytosol] + D-Sorbitol [extracellular space] → Pyruvate [cytosol] + D-Sorbitol 6-phosphate [cytosol]. D-sorbitol transport via PEP:Pyr PTS, encoded by k141_53_17 or (k141_211_41 and k141_211_42) or (k141_211_40 and k141_211_41 and k141_211_42). MetaNetX MNXR104290.
- Phosphoenolpyruvate [cytosol] + Tagatose [extracellular space] → Pyruvate [cytosol] + D-Tagatose 6-phosphate [cytosol]. TGTpts, encoded by k141_129_69.